Path2Models BMID000000140918: Lipoic acid metabolism
Organism: Symbiobacterium thermophilum (strain T / IAM 14863)
4 reactions and 6 genes.
The model assigns no subsystems; reactions are grouped by the KEGG pathway of their KEGG reaction, so a group may be only a fragment of its pathway. Arrows are two-way because the pipeline did not curate directions.

1. octanoyl-[acp]:sulfur sulfurtransferase, EC 2.8.1.8
   2 5'-deoxyadenosine + 2 L-methionine zwitterion + Lipoyl-[acp] <=> 2 S-adenosyl-L-methionine + 2 a sulfur acceptor + octanoyl-[acyl-carrier protein]  (intracellular)
   Genes: STH2153

2. protein N6-(octanoyl)lysine:sulfur sulfurtransferase, EC 2.8.1.8
   2 5'-deoxyadenosine + 2 L-methionine zwitterion + a [lipoyl-carrier protein] N6-lipoyl-L-lysine <=> 2 S-adenosyl-L-methionine + Protein N6-(octanoyl)lysine + 2 a sulfur acceptor  (intracellular)
   Genes: STH2153

3. R07771, EC 2.7.7.63
   AMP + a [lipoyl-carrier protein] N6-lipoyl-L-lysine <=> lipoyl-AMP(1-) + apoprotein  (intracellular)
   Genes: STH1918 or STH561

4. ATP:lipoate adenylyltransferase, EC 2.7.7.63
   H(+) + lipoate + ATP <=> diphosphate(3-) + lipoyl-AMP(1-)  (intracellular)
   Genes: STH1918 or STH561 or MetaCyc_GJMM_603_MONOMER or MetaCyc_GJMM_1582_MONOMER or MetaCyc_GJMM_1988_MONOMER

Genes: STH2153, STH1918, STH561, MetaCyc_GJMM_603_MONOMER, MetaCyc_GJMM_1582_MONOMER, MetaCyc_GJMM_1988_MONOMER